iLca12A_640 (Fxe/biomodels): YgfZ | TCA Cycle | Succinate dehydrogenase | Serine-glyoxylate cycle
Organism: an organism or community that the file does not name
3 reactions and 1 gene.

1. fumarate reductase (rxn08527), EC 1.3.99.1
   Fumarate + Menaquinol 8 ⇌ Succinate + Menaquinone 8  (cytoplasm)
   Genes: peg2737

2. fumarate reductase (rxn08528), EC 1.3.99.1
   Fumarate + 2-Demethylmenaquinol 8 ⇌ Succinate + 2-Demethylmenaquinone 8  (cytoplasm)
   Genes: peg2737

3. succinate dehydrogenase (irreversible) (rxn09272), EC 1.3.99.1
   Succinate + Ubiquinone-8 ⇌ Fumarate + Ubiquinol-8  (cytoplasm)
   Genes: peg2737